Generated by homology with MetaCyc database (JunGeng/Microbiota-D3): UDP-N-acetyl-D-glucosamine biosynthesis II
Organism: an organism or community that the file does not name
4 reactions and 4 genes.

1. glucokinase;alpha-D-glucopyranose 6-kinase;ATP:D-glucose 6-phosphotransferase;hexokinase, EC 2.7.1.1, 2.7.1.2
   ATP + D-Glucose → ADP + D-glucose-6-phosphate + H+  (system)
   Genes: WP_008117176.1
   Rhea 17825; KEGG R01786, R00299

2. phosphohexose isomerase;phosphoglucose isomerase;glucose-6-phosphate isomerase;Glucose-6-phosphate isomerase;glucose 6-phosphate isomerase, EC 5.3.1.9
   D-glucose-6-phosphate ⇌ beta-D-fructofuranose 6-phosphate  (system)
   Genes: WP_008120866.1
   Rhea 11819; KEGG R00771

3. glutamine:fructose-6-phosphate amidotransferase;D-glucosamine-6-phosphate synthase;glutaminemdashfructose-6-phosphate transaminase;glucosamine:fructose-6-phosphate aminotransferase;L-glutaminemdashD-fructose-6-phosphate aminotransferase;glucosamine-fructose-6-phosphate aminotransferase, EC 2.6.1.16
   beta-D-fructofuranose 6-phosphate + L-glutamine ⇌ D-Glucosamine phosphate + L-glutamate  (system)
   Genes: WP_040893085.1
   Rhea 13237; KEGG R00768

4. UDP-N-acetylglucosamine pyrophosphorylase;N-acetylglucosamine-1-phosphate uridylyltransferase;N-acetylglucosamine-1-phosphate uridyltransferase;UDP-N-acetylglucosamine diphosphorylase, EC 2.7.7.23
   N-acetyl-alpha-D-glucosamine 1-phosphate + H+ + UTP → diphosphate + UDP-N-acetyl-alpha-D-glucosamine  (system)
   Genes: WP_008117886.1
   Rhea 13510; KEGG R00416